guanosine deoxyribonucleotides de novo biosynthesis I in an organism or community that the file does not name
Subsystem of GCA_003315195.1 (dienerlab/2026_strain_course), a genome-scale metabolic model of an organism or community that the file does not name. It holds 17 reactions and 2 genes.

reaction | equation | compartment | EC | gene rule | PMID
rxn00107_c0: ATP:2'-deoxy-5-hydroxymethylcytidine-5'-diphosphate phosphotransferase | ATP + 2'-Deoxy-5-hydroxymethylcytidine-5'-diphosphate <=> ADP + 2'-Deoxy-5-hydroxymethylcytidine-5'-triphosphate | cytosol | 2.7.4.6 | QNRV01000004_1_96 or QNRV01000006_1_79 | -
rxn00117_c0: ATP:UDP phosphotransferase | ATP + UDP <=> ADP + UTP | cytosol | 2.7.4.6 | QNRV01000004_1_96 or QNRV01000006_1_79 | -
rxn00237_c0: ATP:GDP phosphotransferase | ATP + GDP <=> ADP + GTP | cytosol | 2.7.4.6 | QNRV01000004_1_96 or QNRV01000006_1_79 | -
rxn00238_c0: ATP:nucleoside-diphosphate phosphotransferase | ATP + NDP <=> ADP + NTP | cytosol | 2.7.4.6 | QNRV01000004_1_96 or QNRV01000006_1_79 | -
rxn00409_c0: ATP:CDP phosphotransferase | ATP + CDP <=> ADP + CTP | cytosol | 2.7.4.6 | QNRV01000004_1_96 or QNRV01000006_1_79 | -
rxn00515_c0: ATP:IDP phosphotransferase | ATP + IDP <=> ADP + ITP | cytosol | 2.7.4.6 | QNRV01000004_1_96 or QNRV01000006_1_79 | -
rxn01512_c0: ATP:dTDP phosphotransferase | ATP + dTDP <=> ADP + TTP | cytosol | 2.7.4.6 | QNRV01000004_1_96 or QNRV01000006_1_79 | -
rxn02517_c0: ATP:dIDP phosphotransferase | ATP + dIDP <=> ADP + dITP | cytosol | 2.7.4.6 | QNRV01000004_1_96 or QNRV01000006_1_79 | -
rxn00839_c0: ATP:dADP phosphotransferase | ATP + dADP <=> ADP + dATP | cytosol | 2.7.4.6 | QNRV01000004_1_96 or QNRV01000006_1_79 | -
rxn01353_c0: ATP:dGDP phosphotransferase | ATP + dGDP <=> ADP + dGTP | cytosol | 2.7.4.6 | QNRV01000004_1_96 or QNRV01000006_1_79 | -
rxn01673_c0: ATP:dCDP phosphotransferase | ATP + dCDP <=> ADP + dCTP | cytosol | 2.7.4.6 | QNRV01000004_1_96 or QNRV01000006_1_79 | -
rxn01678_c0: ATP:dUDP phosphotransferase | ATP + dUDP <=> ADP + dUTP | cytosol | 2.7.4.6 | QNRV01000004_1_96 or QNRV01000006_1_79 | -
rxn05231_c0: 2'-Deoxyadenosine 5'-diphosphate:oxidized-thioredoxin 2'-oxidoreductase | ADP + trdrd => H2O + dADP + trdox | cytosol | 1.17.4.1 | - | -
rxn06641_c0: 2'-Deoxyribonucleoside diphosphate:oxidized-thioredoxin 2'-oxidoreductase | H2O + trdox + 2'-Deoxyribonucleoside diphosphate <=> trdrd + Ribonucleoside diphosphate | cytosol | 1.17.4.1 | - | -
rxn05233_c0: 2'-Deoxyguanosine 5'-diphosphate:oxidized-thioredoxin 2'-oxidoreductase | GDP + trdrd => H2O + dGDP + trdox | cytosol | 1.17.4.1 | - | -
rxn06075_c0: 2'-Deoxyuridine 5'-diphosphate:oxidized-thioredoxin 2'-oxidoreductase | UDP + trdrd => H2O + dUDP + trdox | cytosol | 1.17.4.1 | - | -
rxn06076_c0: 2'-Deoxycytidine diphosphate:oxidized-thioredoxin 2'-oxidoreductase | CDP + trdrd => H2O + dCDP + trdox | cytosol | 1.17.4.1 | - | -

Genes: QNRV01000004_1_96, QNRV01000006_1_79